Pathway: Biosynthesis of cofactors - Thermococcus sp. P6
KEGG pathway thy01240
Organism: Thermococcus sp. P6 (Prokaryotes > Archaea > Methanobacteriota > Thermococcus)
Projected from a reference pathway through KEGG orthologs, so not all of it need apply to this organism.
Class: Pathway map

## Coenzyme A biosynthesis, archaea, 2-oxoisovalerate => 4-phosphopantoate => CoA (module M00914, complete in this genome)
1) 3-Methyl-2-oxobutanoic acid => 2-Dehydropantoate. 5,10-Methylenetetrahydrofolate + 3-Methyl-2-oxobutanoic acid + H2O <=> Tetrahydrofolate + 2-Dehydropantoate (R01226, EC 2.1.2.11). Catalysed by 3-methyl-2-oxobutanoate hydroxymethyltransferase: A3L12_07745.
2) 2-Dehydropantoate => (R)-Pantoate. (R)-Pantoate + NADP+ <=> 2-Dehydropantoate + NADPH + H+ (R02472, EC 1.1.1.169). Catalysed by 2-dehydropantoate 2-reductase: A3L12_03980.
3) (R)-Pantoate => (R)-4-Phosphopantoate. ATP + (R)-Pantoate <=> ADP + (R)-4-Phosphopantoate (R09378, EC 2.7.1.169). Catalysed by pantoate kinase: A3L12_04255.
4) (R)-4-Phosphopantoate => D-4'-Phosphopantothenate. ATP + (R)-4-Phosphopantoate + beta-Alanine <=> AMP + Diphosphate + D-4'-Phosphopantothenate (R09379, EC 6.3.2.36). Catalysed by 4-phosphopantoate---beta-alanine ligase: A3L12_02155.
5) D-4'-Phosphopantothenate => (R)-4'-Phosphopantothenoyl-L-cysteine. CTP + D-4'-Phosphopantothenate + L-Cysteine <=> CMP + Diphosphate + (R)-4'-Phosphopantothenoyl-L-cysteine (R04231, EC 6.3.2.5). Catalysed by phosphopantothenoylcysteine decarboxylase / phosphopantothenate---cysteine ligase: A3L12_08040.
6) (R)-4'-Phosphopantothenoyl-L-cysteine => Pantetheine 4'-phosphate. (R)-4'-Phosphopantothenoyl-L-cysteine <=> Pantetheine 4'-phosphate + CO2 (R03269, EC 4.1.1.36). Catalysed by phosphopantothenoylcysteine decarboxylase / phosphopantothenate---cysteine ligase: A3L12_08040.
7) Pantetheine 4'-phosphate => Dephospho-CoA. ATP + Pantetheine 4'-phosphate <=> Diphosphate + Dephospho-CoA (R03035, EC 2.7.7.3). Catalysed by pantetheine-phosphate adenylyltransferase: A3L12_04715.
8) Dephospho-CoA => CoA. GTP + Dephospho-CoA <=> GDP + CoA (R12608, EC 2.7.1.237). Catalysed by GTP-dependent dephospho-CoA kinase: A3L12_03260.

## Pyrimidine ribonucleotide biosynthesis, UMP => UDP/UTP,CDP/CTP (module M00052, complete in this genome)
1) UMP <=> UDP. ATP + UMP <=> ADP + UDP (R00158, EC 2.7.4.22). Catalysed by uridylate kinase: A3L12_02370.
2) UDP <=> UTP. ATP + UDP <=> ADP + UTP (R00156, EC 2.7.4.6). Catalysed by nucleoside-diphosphate kinase: A3L12_07090.
3) UTP => CTP. ATP + UTP + Ammonia <=> ADP + Orthophosphate + CTP (R00571, EC 6.3.4.2). Catalysed by CTP synthase: pyrG (A3L12_06245). Alternatively: ATP + UTP + L-Glutamine + H2O <=> ADP + Orthophosphate + CTP + L-Glutamate (R00573, EC 6.3.4.2). Catalysed by CTP synthase: pyrG.
4) CTP <=> CDP. ATP + CDP <=> ADP + CTP (R00570, EC 2.7.4.6). Catalysed by nucleoside-diphosphate kinase: A3L12_07090.

## Molybdenum cofactor biosynthesis, GTP => molybdenum cofactor (module M00880, complete in this genome)
1) GTP => (8S)-3',8-Cyclo-7,8-dihydroguanosine 5'-triphosphate. GTP + S-Adenosyl-L-methionine + Reduced acceptor <=> (8S)-3',8-Cyclo-7,8-dihydroguanosine 5'-triphosphate + 5'-Deoxyadenosine + L-Methionine + Acceptor (R09394, EC 4.1.99.22). Catalysed by GTP 3',8-cyclase: A3L12_03760.
2) (8S)-3',8-Cyclo-7,8-dihydroguanosine 5'-triphosphate => Precursor Z. (8S)-3',8-Cyclo-7,8-dihydroguanosine 5'-triphosphate + H2O <=> Precursor Z + Diphosphate (R11372, EC 4.6.1.17). Catalysed by cyclic pyranopterin monophosphate synthase: A3L12_07720.
3) Precursor Z => Molybdopterin. Precursor Z + 2 Thiocarboxy-[sulfur-carrier protein] <=> Molybdopterin + 2 Sulfur-carrier protein (R09395, EC 2.8.1.12). Catalysed by molybdopterin synthase catalytic subunit: A3L12_04610.
4) Molybdopterin => Adenylated molybdopterin. ATP + Molybdopterin <=> Diphosphate + Adenylated molybdopterin (R09726, EC 2.7.7.75). Catalysed by molybdopterin adenylyltransferase: A3L12_04855.
5) Adenylated molybdopterin => Molybdoenzyme molybdenum cofactor. Adenylated molybdopterin + Molybdate <=> Molybdoenzyme molybdenum cofactor + AMP + H2O (R09735, EC 2.10.1.1). Catalysed by molybdopterin molybdotransferase: A3L12_04850, A3L12_06600.

## Thiamine biosynthesis, archaea, AIR (+ NAD+) => TMP/TPP (module M00896, complete in this genome)
1) Glycine + NAD+ => ADP-5-ethyl-4-methylthiazole-2-carboxylate. NAD+ + Glycine + Hydrogen sulfide <=> Nicotinamide + ADP-5-ethyl-4-methylthiazole-2-carboxylate + 3 H2O (R12026, EC 2.4.2.59). Catalysed by sulfide-dependent adenosine diphosphate thiazole synthase: A3L12_03095.
2) ADP-5-ethyl-4-methylthiazole-2-carboxylate => 2-(2-Carboxy-4-methylthiazol-5-yl)ethyl phosphate. Reaction R10711. No gene is listed for this step.
3) New starting compound: Aminoimidazole ribotide => 4-Amino-2-methyl-5-(phosphooxymethyl)pyrimidine. Aminoimidazole ribotide + S-Adenosyl-L-methionine <=> 4-Amino-2-methyl-5-(phosphooxymethyl)pyrimidine + 5'-Deoxyadenosine + L-Methionine + Formate + CO (R03472, EC 4.1.99.17). Catalysed by phosphomethylpyrimidine synthase: A3L12_03085.
4) 4-Amino-2-methyl-5-(phosphooxymethyl)pyrimidine => 4-Amino-5-hydroxymethyl-2-methylpyrimidine diphosphate. ATP + 4-Amino-2-methyl-5-(phosphooxymethyl)pyrimidine <=> ADP + 4-Amino-5-hydroxymethyl-2-methylpyrimidine diphosphate (R04509, EC 2.7.4.7). Catalysed by hydroxymethylpyrimidine kinase / phosphomethylpyrimidine kinase / thiamine-phosphate diphosphorylase: A3L12_05215.
5) 4-Amino-5-hydroxymethyl-2-methylpyrimidine diphosphate + 2-(2-Carboxy-4-methylthiazol-5-yl)ethyl phosphate => Thiamin monophosphate. 4-Amino-5-hydroxymethyl-2-methylpyrimidine diphosphate + 2-(2-Carboxy-4-methylthiazol-5-yl)ethyl phosphate <=> Thiamin monophosphate + Diphosphate + CO2 (R10712, EC 2.5.1.3). Catalysed by thiamine-phosphate pyrophosphorylase: A3L12_05220; hydroxymethylpyrimidine kinase / phosphomethylpyrimidine kinase / thiamine-phosphate diphosphorylase: A3L12_05215.
6) Thiamin monophosphate => Thiamin diphosphate. ATP + Thiamin monophosphate <=> ADP + Thiamin diphosphate (R00617, EC 2.7.4.16). Catalysed by thiamine-monophosphate kinase: A3L12_05945.

## Adenine ribonucleotide biosynthesis, IMP => ADP,ATP (module M00049, complete in this genome)
1) IMP => N6-(1,2-Dicarboxyethyl)-AMP. GTP + IMP + L-Aspartate <=> GDP + Orthophosphate + N6-(1,2-Dicarboxyethyl)-AMP (R01135, EC 6.3.4.4). Catalysed by adenylosuccinate synthase: A3L12_07305.
2) N6-(1,2-Dicarboxyethyl)-AMP => AMP. N6-(1,2-Dicarboxyethyl)-AMP <=> Fumarate + AMP (R01083, EC 4.3.2.2). Catalysed by adenylosuccinate lyase: A3L12_07195.
3) AMP => ADP. ATP + AMP <=> 2 ADP (R00127, EC 2.7.4.3). Catalysed by adenylate kinase: A3L12_00715, A3L12_01050, A3L12_07985; adenylate kinase: A3L12_05405.
4) ADP => ATP. ATP + NDP <=> ADP + Nucleoside triphosphate (R00331, EC 2.7.4.6). Catalysed by nucleoside-diphosphate kinase: A3L12_07090.

## Riboflavin biosynthesis, plants and bacteria, GTP => riboflavin/FMN/FAD (module M00125, partly present)
1) GTP => 2,5-Diamino-6-(5-phospho-D-ribosylamino)pyrimidin-4(3H)-one. GTP + 4 H2O <=> Formate + 2,5-Diamino-6-(5-phospho-D-ribosylamino)pyrimidin-4(3H)-one + 2 Orthophosphate (R00425, EC 3.5.4.25). Catalysed by 3,4-dihydroxy 2-butanone 4-phosphate synthase / GTP cyclohydrolase II: A3L12_03060.
2) 2,5-Diamino-6-(5-phospho-D-ribosylamino)pyrimidin-4(3H)-one => 5-Amino-6-(5'-phosphoribosylamino)uracil. 2,5-Diamino-6-(5-phospho-D-ribosylamino)pyrimidin-4(3H)-one + H2O <=> 5-Amino-6-(5'-phosphoribosylamino)uracil + Ammonia (R03459, EC 3.5.4.26). Catalysed by diaminohydroxyphosphoribosylaminopyrimidine deaminase / 5-amino-6-(5-phosphoribosylamino)uracil reductase: A3L12_03050.
3) 5-Amino-6-(5'-phosphoribosylamino)uracil => 5-Amino-6-(5'-phospho-D-ribitylamino)uracil. 5-Amino-6-(5'-phospho-D-ribitylamino)uracil + NADP+ <=> 5-Amino-6-(5'-phosphoribosylamino)uracil + NADPH + H+ (R03458, EC 1.1.1.193). Catalysed by diaminohydroxyphosphoribosylaminopyrimidine deaminase / 5-amino-6-(5-phosphoribosylamino)uracil reductase: A3L12_03050.
4) 5-Amino-6-(5'-phospho-D-ribitylamino)uracil => 5-Amino-6-(1-D-ribitylamino)uracil. Reaction R07280. No gene is listed for this step.
5) New starting compound: D-Ribulose 5-phosphate => L-3,4-Dihydroxybutan-2-one 4-phosphate. D-Ribulose 5-phosphate <=> L-3,4-Dihydroxybutan-2-one 4-phosphate + Formate (R07281, EC 4.1.99.12). Catalysed by 3,4-dihydroxy 2-butanone 4-phosphate synthase / GTP cyclohydrolase II: A3L12_03060.
6) 5-Amino-6-(1-D-ribitylamino)uracil + L-3,4-Dihydroxybutan-2-one 4-phosphate => 6,7-Dimethyl-8-(D-ribityl)lumazine. 5-Amino-6-(1-D-ribitylamino)uracil + L-3,4-Dihydroxybutan-2-one 4-phosphate <=> 6,7-Dimethyl-8-(D-ribityl)lumazine + 2 H2O + Orthophosphate (R04457, EC 2.5.1.78). Catalysed by 6,7-dimethyl-8-ribityllumazine synthase: ribH (A3L12_03065).
7) 6,7-Dimethyl-8-(D-ribityl)lumazine => Riboflavin. 2 6,7-Dimethyl-8-(D-ribityl)lumazine <=> Riboflavin + 5-Amino-6-(1-D-ribitylamino)uracil (R00066, EC 2.5.1.9). Catalysed by riboflavin synthase: A3L12_03055.
8) Riboflavin => FMN. Reaction R00549. No gene is listed for this step.
9) FMN => FAD. Reaction R00161. No gene is listed for this step.

## De novo pyrimidine biosynthesis, glutamine (+ PRPP) => UMP (module M00051, partly present)
1) L-Glutamine => Carbamoyl phosphate. Reaction R00575. No gene is listed for this step.
2) Carbamoyl phosphate => N-Carbamoyl-L-aspartate. Carbamoyl phosphate + L-Aspartate <=> Orthophosphate + N-Carbamoyl-L-aspartate (R01397, EC 2.1.3.2). Catalysed by aspartate carbamoyltransferase catalytic subunit: A3L12_03870; aspartate carbamoyltransferase regulatory subunit: A3L12_03875.
3) N-Carbamoyl-L-aspartate => (S)-Dihydroorotate. (S)-Dihydroorotate + H2O <=> N-Carbamoyl-L-aspartate (R01993, EC 3.5.2.3). Catalysed by dihydroorotase: A3L12_02505.
4) (S)-Dihydroorotate => Orotate. (S)-Dihydroorotate + NAD+ <=> Orotate + H+ + NADH (R01869, EC 1.3.1.14). Catalysed by dihydroorotate dehydrogenase electron transfer subunit: A3L12_02500; dihydroorotate dehydrogenase (NAD+) catalytic subunit: A3L12_01370.
5) Orotate + 5-Phospho-alpha-D-ribose 1-diphosphate => Orotidine 5'-phosphate. Orotidine 5'-phosphate + Diphosphate <=> Orotate + 5-Phospho-alpha-D-ribose 1-diphosphate (R01870, EC 2.4.2.10). Catalysed by orotate phosphoribosyltransferase: A3L12_04240.
6) Orotidine 5'-phosphate => UMP. Orotidine 5'-phosphate <=> UMP + CO2 (R00965, EC 4.1.1.23). Catalysed by orotidine-5'-phosphate decarboxylase: A3L12_02095.

## Cobalamin biosynthesis, cobyrinate a,c-diamide => cobalamin (module M00122, partly present)
1) Cob(II)yrinate a,c diamide => Adenosyl cobyrinate a,c diamide. 2 ATP + 2 Cob(II)yrinate a,c diamide + [Reduced NADPH---hemoprotein reductase] <=> 2 Triphosphate + 2 Adenosyl cobyrinate a,c diamide + [Oxidized NADPH---hemoprotein reductase] (R12184, EC 2.5.1.17). Catalysed by cob(I)alamin adenosyltransferase: A3L12_05135; cob(I)alamin adenosyltransferase: A3L12_04365.
2) Adenosyl cobyrinate a,c diamide => Adenosyl cobyrinate hexaamide. Adenosyl cobyrinate a,c diamide + 4 L-Glutamine + 4 ATP + 4 H2O <=> Adenosyl cobyrinate hexaamide + 4 L-Glutamate + 4 Orthophosphate + 4 ADP (R05225, EC 6.3.5.10). Catalysed by adenosylcobyric acid synthase: A3L12_04870.
3) Adenosyl cobyrinate hexaamide => Adenosyl cobinamide. ATP + Adenosyl cobyrinate hexaamide + (R)-1-Aminopropan-2-ol <=> ADP + Orthophosphate + Adenosyl cobinamide (R07302, EC 6.3.1.10). Catalysed by adenosylcobinamide-phosphate synthase: A3L12_04915.
4) Adenosyl cobinamide => Adenosyl cobinamide phosphate. Reaction R05221 or R06558. No gene is listed for this step.
- Alternative to steps 3-4: Adenosyl cobyrinate hexaamide => Adenosyl cobinamide phosphate. Adenosyl cobyrinate hexaamide + D-1-Aminopropan-2-ol O-phosphate + ATP <=> Adenosyl cobinamide phosphate + ADP + Orthophosphate (R06529, EC 6.3.1.10). Catalysed by adenosylcobinamide-phosphate synthase: A3L12_04915.
5) Adenosyl cobinamide phosphate => Adenosine-GDP-cobinamide. Reaction R05222. No gene is listed for this step.
6) New starting compound: Dimethylbenzimidazole => N1-(5-Phospho-alpha-D-ribosyl)-5,6-dimethylbenzimidazole. Reaction R04148. No gene is listed for this step.
7) N1-(5-Phospho-alpha-D-ribosyl)-5,6-dimethylbenzimidazole => alpha-Ribazole. Reaction R04594. No gene is listed for this step.
8) Adenosine-GDP-cobinamide + alpha-Ribazole => Cobamide coenzyme. Cobamide coenzyme + GMP <=> Adenosine-GDP-cobinamide + alpha-Ribazole (R05223, EC 2.7.8.26). Catalysed by adenosylcobinamide-GDP ribazoletransferase: A3L12_04895.

## NAD biosynthesis, aspartate => quinolinate => NAD (module M00115, partly present)
1) L-Aspartate => Iminoaspartate. L-Aspartate + Oxygen <=> Iminoaspartate + Hydrogen peroxide (R00481, EC 1.4.3.16). Catalysed by L-aspartate oxidase: A3L12_03035.
2) Iminoaspartate => Quinolinate. Quinolinate + 2 H2O + Orthophosphate <=> Iminoaspartate + Glycerone phosphate (R04292, EC 2.5.1.72). Catalysed by quinolinate synthase: A3L12_03040.
3) Quinolinate => Nicotinate D-ribonucleotide. Nicotinate D-ribonucleotide + Diphosphate + CO2 <=> Quinolinate + 5-Phospho-alpha-D-ribose 1-diphosphate (R03348, EC 2.4.2.19). Catalysed by nicotinate-nucleotide pyrophosphorylase (carboxylating): A3L12_03045.
4) Nicotinate D-ribonucleotide => Deamino-NAD+. Reaction R03005. No gene is listed for this step.
5) Deamino-NAD+ => NAD+. ATP + Deamino-NAD+ + Ammonia <=> AMP + Diphosphate + NAD+ (R00189, EC 6.3.1.5). Catalysed by NAD+ synthase: A3L12_02540.

## Further reactions
- L-Glutamate => L-Glutamyl-tRNA(Glu). tRNA(Glu) + L-Glutamate + ATP <=> L-Glutamyl-tRNA(Glu) + Diphosphate + AMP (R05578, EC 6.1.1.17). Catalysed by glutamyl-tRNA synthetase: gltX (A3L12_01585).
- 3-Ketoglutaryl-[acp] methyl ester => 3-Hydroxyglutaryl-[acp] methyl ester. 3-Ketoglutaryl-[acp] methyl ester + NADPH + H+ <=> 3-Hydroxyglutaryl-[acp] methyl ester + NADP+ (R10116, EC 1.1.1.100). Catalysed by 3-oxoacyl-[acyl-carrier protein] reductase: A3L12_05775, A3L12_07245, A3L12_07700.
- 3-Ketopimeloyl-[acp] methyl ester => 3-Hydroxypimeloyl-[acp] methyl ester. 3-Ketopimeloyl-[acp] methyl ester + NADPH + H+ <=> 3-Hydroxypimeloyl-[acp] methyl ester + NADP+ (R10120, EC 1.1.1.100). Catalysed by 3-oxoacyl-[acyl-carrier protein] reductase: A3L12_05775, A3L12_07245, A3L12_07700.
- Adenylyl-[sulfur-carrier protein] => Thiocarboxy-[sulfur-carrier protein]. [Enzyme]-S-sulfanylcysteine + Adenylyl-[sulfur-carrier protein] + Reduced acceptor <=> AMP + Thiocarboxy-[sulfur-carrier protein] + [Enzyme]-cysteine + Acceptor (R07461, EC 2.8.1.4). Catalysed by tRNA uracil 4-sulfurtransferase: A3L12_06880.
- 4-Hydroxy-3-polyprenylbenzoate => 2-Polyprenylphenol. 2-Polyprenylphenol + CO2 <=> 4-Hydroxy-3-polyprenylbenzoate (R04985, EC 4.1.1.98). Catalysed by flavin prenyltransferase: A3L12_05010.
- L-Tyrosine => Tyramine. L-Tyrosine <=> Tyramine + CO2 (R00736, EC 4.1.1.25). Catalysed by tyrosine decarboxylase / aspartate 1-decarboxylase: A3L12_00195.
- L-Aspartate => beta-Alanine. L-Aspartate <=> beta-Alanine + CO2 (R00489, EC 4.1.1.11). Catalysed by tyrosine decarboxylase / aspartate 1-decarboxylase: A3L12_00195.
- Dephospho-CoA => CoA. ATP + Dephospho-CoA <=> ADP + CoA (R00130, EC 2.7.1.24). Catalysed by dephospho-CoA kinase: A3L12_03890.
- Tetrahydrofolate => 5,10-Methylenetetrahydrofolate. 5,10-Methylenetetrahydrofolate + Glycine + H2O <=> Tetrahydrofolate + L-Serine (R00945, EC 2.1.2.1). Catalysed by glycine hydroxymethyltransferase: A3L12_07635.
- D-Ribose 5-phosphate + D-Glyceraldehyde 3-phosphate + L-Glutamine => Pyridoxal phosphate. D-Ribose 5-phosphate + D-Glyceraldehyde 3-phosphate + L-Glutamine <=> Pyridoxal phosphate + L-Glutamate + 3 H2O + Orthophosphate (R10089, EC 4.3.3.6). Catalysed by pyridoxal 5'-phosphate synthase pdxS subunit: A3L12_03100; pyridoxal 5'-phosphate synthase pdxT subunit: A3L12_03105.
- 7,8-Dihydroneopterin 3'-triphosphate => 6-Pyruvoyltetrahydropterin. 7,8-Dihydroneopterin 3'-triphosphate <=> 6-Pyruvoyltetrahydropterin + Triphosphate (R04286, EC 4.2.3.12). Catalysed by 6-pyruvoyltetrahydropterin/6-carboxytetrahydropterin synthase: A3L12_07225.
- 4-Methyl-5-(2-phosphooxyethyl)thiazole + 4-Amino-5-hydroxymethyl-2-methylpyrimidine diphosphate => Thiamin monophosphate. 4-Amino-5-hydroxymethyl-2-methylpyrimidine diphosphate + 4-Methyl-5-(2-phosphooxyethyl)thiazole <=> Diphosphate + Thiamin monophosphate (R03223, EC 2.5.1.3). Catalysed by thiamine-phosphate pyrophosphorylase: A3L12_05220; hydroxymethylpyrimidine kinase / phosphomethylpyrimidine kinase / thiamine-phosphate diphosphorylase: A3L12_05215.
- NAD+ => NADP+. ATP + NAD+ <=> ADP + NADP+ (R00104, EC 2.7.1.23). Catalysed by NAD+ kinase: ppnK (A3L12_04695).
- 6-Hydroxymethyl-7,8-dihydropterin diphosphate => N-[(7,8-Dihydropterin-6-yl)methyl]-4-(beta-D-ribofuranosyl)aniline 5'-phosphate. 6-Hydroxymethyl-7,8-dihydropterin diphosphate + 4-(beta-D-Ribofuranosyl)aniline 5'-phosphate <=> N-[(7,8-Dihydropterin-6-yl)methyl]-4-(beta-D-ribofuranosyl)aniline 5'-phosphate + Diphosphate (R10339, EC 2.5.1.105). Catalysed by 7,8-dihydropterin-6-yl-methyl-4-(beta-D-ribofuranosyl)aminobenzene 5'-phosphate synthase: A3L12_03520.
- 4-Amino-5-hydroxymethyl-2-methylpyrimidine => 4-Amino-2-methyl-5-(phosphooxymethyl)pyrimidine. ATP + 4-Amino-5-hydroxymethyl-2-methylpyrimidine <=> ADP + 4-Amino-2-methyl-5-(phosphooxymethyl)pyrimidine (R03471, EC 2.7.1.49). Catalysed by hydroxymethylpyrimidine kinase / phosphomethylpyrimidine kinase / thiamine-phosphate diphosphorylase: A3L12_05215.
- L-Methionine => S-Adenosyl-L-methionine. Orthophosphate + Diphosphate + S-Adenosyl-L-methionine <=> ATP + L-Methionine + H2O (R00177, EC 2.5.1.6). Catalysed by S-adenosylmethionine synthetase: A3L12_05415.
- Nicotinamide => Nicotinate. Nicotinamide + H2O <=> Nicotinate + Ammonia (R01268, EC 3.5.1.19). Catalysed by nicotinamidase/pyrazinamidase: A3L12_00405.
- Nicotinate => Nicotinate D-ribonucleotide. Nicotinate D-ribonucleotide + Diphosphate + ADP + Orthophosphate <=> Nicotinate + 5-Phospho-alpha-D-ribose 1-diphosphate + ATP + H2O + H+ (R01724, EC 6.3.4.21). Catalysed by nicotinate phosphoribosyltransferase: A3L12_01245.
- Cob(I)alamin => Cobamide coenzyme. ATP + Cob(I)alamin <=> Triphosphate + Cobamide coenzyme (R01492, EC 2.5.1.17). Catalysed by cob(I)alamin adenosyltransferase: A3L12_05135; cob(I)alamin adenosyltransferase: A3L12_04365.
- Octanoic acid => [Lipoyl-carrier protein E2]-N6-octanoyl-L-lysine. ATP + Octanoic acid + Lipoyl-carrier protein E2 <=> [Lipoyl-carrier protein E2]-N6-octanoyl-L-lysine + AMP + Diphosphate (R12429, EC 6.3.1.20). Catalysed by lipoate---protein ligase: A3L12_04380, A3L12_05620.

## Modules complete in this genome
- Adenine ribonucleotide biosynthesis, IMP => ADP,ATP (M00049)
- Pyrimidine ribonucleotide biosynthesis, UMP => UDP/UTP,CDP/CTP (M00052)
- Molybdenum cofactor biosynthesis, GTP => molybdenum cofactor (M00880)
- Coenzyme A biosynthesis, archaea, 2-oxoisovalerate => 4-phosphopantoate => CoA (M00914)
- Pyridoxal phosphate biosynthesis, R5P + glyceraldehyde-3P + glutamine => pyridoxal-P (M00916)
- Thiamine biosynthesis, archaea, AIR (+ NAD+) => TMP/TPP (M00896)
